One subsystem of blankName (saracardoso/Metabolic_Models), a genome-scale metabolic model of Homo sapiens: 6 reactions and 3 genes.

- H2O + thiamin-PP => H+ + Pi + thiamin-P in the mitochondria. MAR08744, encoded by NTPCR.
- ATP + thiamin => AMP + H+ + thiamin-PP in the cytosol. MAR04204 (EC 2.7.6.2), encoded by TPK1.
- ATP + thiamin-PP => ADP + thiamin-PPP in the cytosol. MAR04206 (EC 2.7.6.2), encoded by TPK1.
- H2O + thiamin-PPP => H+ + Pi + thiamin-PP in the cytosol. MAR04207 (EC 3.6.1.28), encoded by THTPA. Closed in the default model.
- H2O + thiamin-PP => H+ + Pi + thiamin-P in the cytosol. MAR04208 (EC 3.6.1.15), encoded by NTPCR.
- H2O + thiamin-P => Pi + thiamin in the cytosol. MAR08748, no gene assigned.

Subsystem: Thiamine metabolism